A KEGG organism pathway
Organism: Shewanella sp. MR-4 (Prokaryotes > Bacteria > other Gammaproteobacteria > Shewanella)
Projected from a reference pathway through KEGG orthologs, so not all of it need apply to this organism.

Reaction sequence 1:
(1) Oxaloacetate + Propanoyl-CoA <=> 2-Methylcitrate. 2-Methylcitrate + CoA <=> Propanoyl-CoA + Oxaloacetate + H2O (R00931, EC 2.3.3.5). Catalysed by 2-methylcitrate synthase: Shewmr4_3630.
(2) 2-Methylcitrate => 2-Methyl-trans-aconitate. 2-Methylcitrate <=> 2-Methyl-trans-aconitate + H2O (R11263, EC 4.2.1.117). Catalysed by 2-methylcitrate dehydratase (2-methyl-trans-aconitate forming): Shewmr4_3631.
(3) 2-Methyl-trans-aconitate <=> (Z)-But-2-ene-1,2,3-tricarboxylate (R11264, EC 5.3.3.-). Catalysed by 2-methylaconitate isomerase: Shewmr4_3632.
(4) (Z)-But-2-ene-1,2,3-tricarboxylate <=> (2S,3R)-3-Hydroxybutane-1,2,3-tricarboxylate. (2S,3R)-3-Hydroxybutane-1,2,3-tricarboxylate <=> (Z)-But-2-ene-1,2,3-tricarboxylate + H2O (R04425, EC 4.2.1.99). Catalysed by aconitate hydratase 2 / 2-methylisocitrate dehydratase: Shewmr4_0437.
(5) (2S,3R)-3-Hydroxybutane-1,2,3-tricarboxylate <=> Succinate. (2S,3R)-3-Hydroxybutane-1,2,3-tricarboxylate <=> Pyruvate + Succinate (R00409, EC 4.1.3.30). Catalysed by methylisocitrate lyase: Shewmr4_3629.
(6) Succinate => Fumarate. Quinone + Succinate <=> Hydroquinone + Fumarate (R02164, EC 1.3.5.1). Catalysed by succinate dehydrogenase flavoprotein subunit: Shewmr4_1633; succinate dehydrogenase iron-sulfur subunit: Shewmr4_1634; succinate dehydrogenase cytochrome b subunit: Shewmr4_1631; succinate dehydrogenase membrane anchor subunit: Shewmr4_1632.
(7) Fumarate => (S)-Malate. (S)-Malate <=> Fumarate + H2O (R01082, EC 4.2.1.2). Catalysed by fumarate hydratase, class I: Shewmr4_2124.
(8) (S)-Malate => Oxaloacetate. (S)-Malate + NAD+ <=> Oxaloacetate + NADH + H+ (R00342, EC 1.1.1.37). Catalysed by malate dehydrogenase: Shewmr4_3339.

Further reactions:
Propenoyl-CoA <=> 3-Hydroxypropionyl-CoA. 3-Hydroxypropionyl-CoA <=> Propenoyl-CoA + H2O (R03045, EC 4.2.1.17). Catalysed by 3-hydroxyacyl-CoA dehydrogenase / enoyl-CoA hydratase / 3-hydroxybutyryl-CoA epimerase: Shewmr4_1408; 3-hydroxyacyl-CoA dehydrogenase / enoyl-CoA hydratase / 3-hydroxybutyryl-CoA epimerase / enoyl-CoA isomerase: Shewmr4_0018.
3-Oxopropanoate => Acetyl-CoA. 3-Oxopropanoate + CoA + NAD+ <=> Acetyl-CoA + CO2 + NADH + H+ (R00705, EC 1.2.1.18, 1.2.1.27). Catalysed by malonate-semialdehyde dehydrogenase (acetylating) / methylmalonate-semialdehyde dehydrogenase: Shewmr4_2928, Shewmr4_2596.
3-Oxopropanoate => Acetyl-CoA. 3-Oxopropanoate + CoA + NADP+ <=> Acetyl-CoA + CO2 + NADPH + H+ (R00706, EC 1.2.1.18). Catalysed by malonate-semialdehyde dehydrogenase (acetylating) / methylmalonate-semialdehyde dehydrogenase: Shewmr4_2928, Shewmr4_2596.
Propanoyl-CoA <=> Propionyladenylate. Propionyladenylate + CoA <=> AMP + Propanoyl-CoA (R00926, EC 6.2.1.1, 6.2.1.17). Catalysed by acetyl-CoA synthetase: Shewmr4_2362; propionyl-CoA synthetase: Shewmr4_2319.
Propionyladenylate <=> Propanoate. ATP + Propanoate <=> Diphosphate + Propionyladenylate (R01354, EC 6.2.1.1, 6.2.1.17). Catalysed by acetyl-CoA synthetase: Shewmr4_2362; propionyl-CoA synthetase: Shewmr4_2319.
Propanoyl phosphate <=> Propanoyl-CoA. Propanoyl-CoA + Orthophosphate <=> Propanoyl phosphate + CoA (R00921, EC 2.3.1.8). Catalysed by phosphate acetyltransferase: Shewmr4_1490.
2-Oxobutanoate <=> Propanoyl-CoA. 2-Oxobutanoate + CoA <=> Propanoyl-CoA + Formate (R06987, EC 2.3.1.54). Catalysed by formate C-acetyltransferase: Shewmr4_1494.
Thiamin diphosphate + 2-Oxobutanoate => 2-(alpha-Hydroxypropyl)thiamine diphosphate. 2-Oxobutanoate + Thiamin diphosphate <=> 2-(alpha-Hydroxypropyl)thiamine diphosphate + CO2 (R10996, EC 1.2.4.4). Catalysed by 2-oxoisovalerate dehydrogenase E1 component subunit alpha: Shewmr4_2028; 2-oxoisovalerate dehydrogenase E1 component subunit beta: Shewmr4_2027.
2-(alpha-Hydroxypropyl)thiamine diphosphate + Enzyme N6-(lipoyl)lysine <=> Enzyme N6-(S-propyldihydrolipoyl)lysine + Thiamin diphosphate (R10997, EC 1.2.4.4). Catalysed by 2-oxoisovalerate dehydrogenase E1 component subunit alpha: Shewmr4_2028; 2-oxoisovalerate dehydrogenase E1 component subunit beta: Shewmr4_2027.
Enzyme N6-(S-propyldihydrolipoyl)lysine => Enzyme N6-(dihydrolipoyl)lysine + Propanoyl-CoA. Propanoyl-CoA + Enzyme N6-(dihydrolipoyl)lysine <=> CoA + Enzyme N6-(S-propyldihydrolipoyl)lysine (R10998, EC 2.3.1.168). Catalysed by 2-oxoisovalerate dehydrogenase E2 component (dihydrolipoyl transacylase): Shewmr4_2026.
Enzyme N6-(dihydrolipoyl)lysine => Enzyme N6-(lipoyl)lysine. Enzyme N6-(dihydrolipoyl)lysine + NAD+ <=> Enzyme N6-(lipoyl)lysine + NADH + H+ (R07618, EC 1.8.1.4). Catalysed by dihydrolipoyl dehydrogenase: Shewmr4_0430.
Propanoate <=> Propanoyl phosphate. ATP + Propanoate <=> ADP + Propanoyl phosphate (R01353, EC 2.7.2.1). Catalysed by acetate kinase: Shewmr4_1491.
Propenoyl-CoA => Propanoyl-CoA. Propanoyl-CoA + NADP+ <=> Propenoyl-CoA + NADPH + H+ (R00919, EC 1.3.1.-). Catalysed by acrylyl-CoA reductase (NADPH): Shewmr4_2154.
3-Oxopropanoate <=> beta-Alanine. L-Alanine + 3-Oxopropanoate <=> Pyruvate + beta-Alanine (R00907, EC 2.6.1.18). Catalysed by beta-alanine--pyruvate transaminase: Shewmr4_2927.
beta-Alanine <=> 3-Oxopropanoate. beta-Alanine + 2-Oxoglutarate <=> 3-Oxopropanoate + L-Glutamate (R00908, EC 2.6.1.19). Catalysed by 4-aminobutyrate aminotransferase / (S)-3-amino-2-methylpropionate transaminase / 5-aminovalerate transaminase: Shewmr4_2912.
Acetyl-CoA => Malonyl-CoA. ATP + Acetyl-CoA + HCO3- <=> ADP + Orthophosphate + Malonyl-CoA (R00742, EC 6.4.1.2). Catalysed by acetyl-CoA carboxylase biotin carboxyl carrier protein: Shewmr4_0510.
(S)-Methylmalonate semialdehyde => Propanoyl-CoA. (S)-Methylmalonate semialdehyde + CoA + NAD+ <=> Propanoyl-CoA + CO2 + NADH + H+ (R00935, EC 1.2.1.27). Catalysed by malonate-semialdehyde dehydrogenase (acetylating) / methylmalonate-semialdehyde dehydrogenase: Shewmr4_2928, Shewmr4_2596.
Succinate <=> Succinyl-CoA. ATP + Succinate + CoA <=> ADP + Orthophosphate + Succinyl-CoA (R00405, EC 6.2.1.5). Catalysed by succinyl-CoA synthetase alpha subunit: Shewmr4_1638; succinyl-CoA synthetase beta subunit: Shewmr4_1637.
Methylglyoxal => Hydroxyacetone. Methylglyoxal + NADPH + H+ <=> Hydroxyacetone + NADP+ (R02528, EC 1.1.1.-). Catalysed by NADP-dependent alcohol dehydrogenase: Shewmr4_0260.

This pathway is Propanoate metabolism - Shewanella sp. MR-4.
KEGG pathway she00640
Class: Metabolism > Carbohydrate metabolism

Modules complete in this genome:
Methylcitrate cycle (M00982)
